AGORA2 Escherichia coli P0302293 3: Inositol phosphate metabolism
Organism: Escherichia coli P0302293 3
3 reactions and 1 gene.

- H2O + 1D-myo-inositol 1-phosphate(2-) -> myo-inositol + phosphate in the cytosol. Myo-Inositol 1-Phosphatase (EC 3.1.3.25), encoded by ECP03022933_RS13770.
- H2O + 1D-myo-inositol 3-phosphate(2-) -> myo-inositol + phosphate in the cytosol. Myo-Inositol 3-Phosphatase (EC 3.1.3.25), encoded by ECP03022933_RS13770.
- H2O + 1D-myo-inositol 4-phosphate(2-) -> myo-inositol + phosphate in the cytosol. Myo-Inositol 4-Phosphatase (EC 3.1.3.25), encoded by ECP03022933_RS13770.